One subsystem of Path2Models BMID000000140362, a genome-scale metabolic model of Rhodococcus sp. (strain RHA1): 23 reactions and 85 genes.
The model assigns no subsystems; reactions are grouped by the KEGG pathway of their KEGG reaction, so a group may be only a fragment of its pathway. Arrows are two-way because the pipeline did not curate directions.

1. 4-imidazolone-5-propanoate:oxygen oxidoreductase, EC 1.14.13.-, 1.17.3.2
   H2O + dioxygen + 4-Imidazolone-5-propanoate <=> hydrogen peroxide + hydantoin-5-propionate  (intracellular)
   Genes: RHA1_ro02109 or RHA1_ro02423 or RHA1_ro02615 or RHA1_ro02919 or RHA1_ro04901 or RHA1_ro05323 or RHA1_ro05522

2. 4-imidazolone-5-propanoate amidohydrolase, EC 3.5.2.7
   H(+) + H2O + 4-Imidazolone-5-propanoate <=> H(+) + N-formimidoyl-L-glutamate(1-)  (intracellular)
   Genes: RHA1_ro04641 or MetaCyc_GJJ1_4638_MONOMER

3. N-Formimino-L-glutamate formiminohydrolase, EC 3.5.3.8
   H2O + N-formimidoyl-L-glutamate(1-) <=> formamide + L-glutamate  (intracellular)
   Genes: RHA1_ro04640 or MetaCyc_GJJ1_4637_MONOMER

4. 5-Amino-2-oxopentanoate:2-oxoglutarate aminotransferase, EC 2.6.1.9
   3-(imidazol-4-yl)-2-oxopropyl phosphate(2-) + L-glutamate <=> L-histidinol phosphate(1-) + 2-oxoglutarate  (intracellular)
   Genes: RHA1_ro01030 or RHA1_ro01184 or RHA1_ro01256 or RHA1_ro04128 or MetaCyc_GJJ1_1029_MONOMER or MetaCyc_GJJ1_1255_MONOMER or MetaCyc_GJJ1_4125_MONOMER

5. R00270
   H(+) + H2O + 4-oxoglutaramate <=> H(+) + NH4(+) + 2-oxoglutarate  (intracellular)

6. L-histidine ammonia-lyase (urocanate-forming), EC 4.3.1.3
   NH4(+) + trans-urocanate <=> L-histidine zwitterion  (intracellular)
   Genes: RHA1_ro02154 or RHA1_ro02588 or MetaCyc_GJJ1_2152_MONOMER or MetaCyc_GJJ1_2586_MONOMER

7. L-histidinal:NAD+ oxidoreductase, EC 1.1.1.23
   H2O + L-histidinal + NAD(+) <=> 2 H(+) + NADH(2-) + L-histidine zwitterion  (intracellular)
   Genes: RHA1_ro01031 or MetaCyc_GJJ1_1030_MONOMER or MetaCyc_GJJ1_4554_MONOMER

8. S-adenosyl-L-methionine:L-histidine N-methyltransferase, EC 2.1.1.-
   H(+) + S-adenosyl-L-homocysteine + N(pros)-methyl-L-histidine <=> L-histidine zwitterion + S-adenosyl-L-methionine  (intracellular)
   Genes: RHA1_ro00739 or RHA1_ro04439 or RHA1_ro04981 or RHA1_ro06837

9. Imidazole acetaldehyde:NAD+ oxidoreductase, EC 1.2.1.3
   2 H(+) + NADH(2-) + imidazole-4-acetate <=> imidazole-4-acetaldehyde + H2O + NAD(+)  (intracellular)
   Genes: RHA1_ro00340 or RHA1_ro00395 or RHA1_ro00646 or RHA1_ro02498 or RHA1_ro03066 or RHA1_ro03974 or RHA1_ro04375 or RHA1_ro04663 or RHA1_ro05244 or RHA1_ro06081 or RHA1_ro06111 or RHA1_ro06275 or RHA1_ro06678 or RHA1_ro07077 or RHA1_ro08090 or RHA1_ro08917 or RHA1_ro10302 or RHA1_ro11056 or MetaCyc_GJJ1_2900_MONOMER or MetaCyc_GJJ1_8943_MONOMER or MetaCyc_GJJ1_7369_MONOMER or MetaCyc_GJJ1_7430_MONOMER or MetaCyc_GJJ1_8196_MONOMER or MetaCyc_GJJ1_340_MONOMER or MetaCyc_GJJ1_395_MONOMER or MetaCyc_GJJ1_646_MONOMER or MetaCyc_GJJ1_3063_MONOMER or MetaCyc_GJJ1_3787_MONOMER or MetaCyc_GJJ1_3971_MONOMER or MetaCyc_GJJ1_4372_MONOMER or MetaCyc_GJJ1_5241_MONOMER or MetaCyc_GJJ1_6108_MONOMER or MetaCyc_GJJ1_6272_MONOMER or MetaCyc_GJJ1_6675_MONOMER or MetaCyc_GJJ1_7073_MONOMER

10. 3-Methylimidazole acetaldehyde:NAD+ oxidoreductase, EC 1.2.1.5
   H2O + 1-methylimidazole-4-acetaldehyde + NAD(+) <=> H(+) + H(+) + NADH(2-) + 3-Methylimidazoleacetic acid  (intracellular)
   Genes: RHA1_ro01724

11. L-Histidinol:NAD+ oxidoreductase, EC 1.1.1.23
   H(+) + NADH(2-) + L-histidinal <=> L-histidinol(1+) + NAD(+)  (intracellular)
   Genes: RHA1_ro01031 or MetaCyc_GJJ1_1030_MONOMER or MetaCyc_GJJ1_4554_MONOMER

12. L-Histidinol-phosphate phosphohydrolase, EC 3.1.3.15
   L-histidinol(1+) + phosphate <=> L-histidinol phosphate(1-) + H2O  (intracellular)
   Genes: RHA1_ro06402 or MetaCyc_GJJ1_1028_MONOMER

13. N-Methylhistamine:oxygen oxidoreductase (deaminating) (copper-containing), EC 1.4.3.4
   H2O + N(tele)-methylhistaminium + dioxygen <=> NH4(+) + hydrogen peroxide + 1-methylimidazole-4-acetaldehyde  (intracellular)
   Genes: RHA1_ro01769 or RHA1_ro05707

14. R04558, EC 2.4.2.-, 4.1.3.-
   H(+) + D-erythro-1-(imidazol-4-yl)glycerol 3-phosphate(2-) + 5-amino-1-(5-phospho-D-ribosyl)imidazole-4-carboxamide(2-) + L-glutamate <=> 5-[(5-phospho-1-deoxy-D-ribulos-1-ylimino)methylamino]-1-(5-phospho-D-ribosyl)imidazole-4-carboxamide + L-glutamine zwitterion  (intracellular)
   Genes: RHA1_ro01022 or RHA1_ro01026 or MetaCyc_GJJ1_1021_MONOMER or MetaCyc_GJJ1_1025_MONOMER

15. N-(5'-Phospho-D-ribosylformimino)-5-amino-1- (5''-phospho-D-ribosyl)-4-imidazolecarboxamide ketol-isomerase, EC 5.3.1.16
   1-(5-phospho-D-ribosyl)-5-[(5-phospho-D-ribosylamino)methylideneamino]imidazole-4-carboxamide(4-) <=> 5-[(5-phospho-1-deoxy-D-ribulos-1-ylimino)methylamino]-1-(5-phospho-D-ribosyl)imidazole-4-carboxamide  (intracellular)
   Genes: RHA1_ro01024 or MetaCyc_GJJ1_1023_MONOMER

16. 5-Formiminotetrahydrofolate:L-glutamate N-formiminotransferase, EC 2.1.2.5, 4.3.1.4
   L-glutamate + 5-formimidoyltetrahydrofolate(2-) <=> N-formimidoyl-L-glutamate(1-) + (6S)-5,6,7,8-tetrahydrofolate  (intracellular)
   Genes: RHA1_ro04640

17. N-Formyl-L-glutamate amidohydrolase, EC 3.5.1.68
   formate + L-glutamate <=> N-formyl-L-glutamate(2-) + H2O  (intracellular)
   Genes: MetaCyc_GJJ1_9185_MONOMER

18. 4,5-Dihydro-4-oxo-5-imidazolepropanoate hydro-lyase, EC 4.2.1.49
   H(+) + 4-Imidazolone-5-propanoate <=> H(+) + H2O + trans-urocanate  (intracellular)
   Genes: RHA1_ro04642 or MetaCyc_GJJ1_4639_MONOMER

19. 1-(5-phospho-D-ribosyl)-ATP:diphosphate phospho-alpha-D-ribosyl-transferase, EC 2.4.2.17
   ATP + 5-phosphoribosyl diphosphate <=> diphosphate(3-) + 1-(5-phospho-D-ribosyl)-ATP  (intracellular)
   Genes: RHA1_ro00854 or MetaCyc_GJJ1_853_MONOMER

20. Phosphoribosyl-ATP pyrophosphohydrolase, EC 3.6.1.31
   H(+) + diphosphate(3-) + 1-(5-phosphoribosyl)-5'-AMP <=> 1-(5-phospho-D-ribosyl)-ATP + H2O  (intracellular)
   Genes: RHA1_ro00855 or MetaCyc_GJJ1_854_MONOMER

21. D-erythro-1-(Imidazol-4-yl)glycerol 3-phosphate hydro-lyase, EC 4.2.1.19
   3-(imidazol-4-yl)-2-oxopropyl phosphate(2-) + H2O <=> D-erythro-1-(imidazol-4-yl)glycerol 3-phosphate(2-)  (intracellular)
   Genes: RHA1_ro01029 or MetaCyc_GJJ1_1028_MONOMER

22. 1-(5-phospho-D-ribosyl)-AMP 1,6-hydrolase, EC 3.5.4.19
   1-(5-phospho-D-ribosyl)-5-[(5-phospho-D-ribosylamino)methylideneamino]imidazole-4-carboxamide(4-) <=> 1-(5-phosphoribosyl)-5'-AMP + H2O  (intracellular)
   Genes: RHA1_ro01021 or MetaCyc_GJJ1_1020_MONOMER

23. R04282
   H(+) + H2O + 4-Imidazolone-5-propanoate <=> H(+) + formyl-isoglutamine  (intracellular)

Subsystem: Histidine metabolism